# De Novo Triacylglycerol Biosynthesis TG(22:0/14:0/i-15:0) (SMP0102490, PW103530)

Organism: Mus musculus
Category: Metabolic
Propagated by homology from PW036974

## Summary
A triglyceride (TG, triacylglycerol, TAG, or triacylglyceride) is an ester derived from glycerol and three fatty acids. Triglycerides are the main constituents of body fat in humans and other animals, as well as vegetable fat. They are also present in the blood to enable the bidirectional transference of adipose fat and blood glucose from the liver, and are a major component of human skin oils (Wikipedia). De novo biosynthesis of triglycerides is also known as the phosphatidic acid pathway, and it is mainly associated with the liver and adipose tissue. All membrane-localized enzymes are coloured dark green in the image. First, dihydroxyacetone phosphate (or glycerone phosphate) from glycolysis is used by the cytosolic enzyme glycerol-3-phosphate dehydrogenase [NAD(+)] to synthesize sn-glycerol 3-phosphate. Second, the mitochondrial outer membrane enzyme glycerol-3-phosphate acyltransferase esterifies an acyl-group to the sn-1 position of sn-glycerol 3-phosphate to form 1-acyl-sn-glycerol 3-phosphate (lysophosphatidic acid or LPA). The next three steps are localized to the endoplasmic reticulum membrane. The enzyme 1-acyl-sn-glycerol-3-phosphate acyltransferase converts LPA into phosphatidic acid (1,2-diacyl-sn-glycerol 3-phosphate) by esterifying an acyl-group to the sn-2 position of the glycerol backbone. Next, magnesium-dependent phosphatidate phosphatase catalyzes the conversion of phosphatidic acid into diacylglycerol. Last, the enzyme diacylglycerol O-acyltransferase synthesizes triacylglycerol from diacylglycerol and a fatty acyl-CoA.

## Reactions
1. NADH + Dihydroxyacetone phosphate + Hydrogen Ion => NAD + Glycerol 3-phosphate; enzyme: Glycerol-3-phosphate dehydrogenase [NAD(+)], cytoplasmic (Gpd1)
2. Docosanoyl-CoA + Glycerol 3-phosphate => Coenzyme A + LPA(22:0/0:0); enzyme: Glycerol-3-phosphate acyltransferase 1, mitochondrial (Gpam)
3. Transport: LPA(22:0/0:0) [Mitochondrial Outer Membrane] => LPA(22:0/0:0) [Endoplasmic Reticulum Membrane]
4. Tetradecanoyl-CoA + LPA(22:0/0:0) => Coenzyme A + PA(22:0/14:0); enzyme: 1-acyl-sn-glycerol-3-phosphate acyltransferase beta (Agpat2)
5. Water + PA(22:0/14:0) => DG(22:0/14:0/0:0) + Phosphate; enzyme: Phosphatidate phosphatase LPIN1 (Lpin1)
6. Isopentadecanoyl-CoA + DG(22:0/14:0/0:0) => Coenzyme A + TG(22:0/14:0/i-15:0); enzyme: Diacylglycerol O-acyltransferase 1 (Dgat1)

## Linked pathways
Glycolysis via Dihydroxyacetone phosphate

## Proteins
Diacylglycerol O-acyltransferase 1 (Dgat1, Q9Z2A7); Glycerol-3-phosphate acyltransferase 1, mitochondrial (Gpam, Q61586); Phosphatidate phosphatase LPIN1 (Lpin1, Q91ZP3); 1-acyl-sn-glycerol-3-phosphate acyltransferase beta (Agpat2, Q8K3K7); Glycerol-3-phosphate dehydrogenase [NAD(+)], cytoplasmic (Gpd1, P13707)

## Metabolites
Coenzyme A; DG(22:0/14:0/0:0); Dihydroxyacetone phosphate; Docosanoyl-CoA; Glycerol 3-phosphate; Hydrogen Ion; Isopentadecanoyl-CoA; LPA(22:0/0:0); NAD; NADH; PA(22:0/14:0); Phosphate; TG(22:0/14:0/i-15:0); Tetradecanoyl-CoA; Water

## References
PMID 8944226